Lactobacillus plantarum strain RI-147 (Tjmoutinho/Lactobacillus): Lysine biosynthesis
Organism: Lactiplantibacillus plantarum
7 reactions and 4 genes.
The model file names no subsystems; reactions are grouped by the subsystem or pathway that their identifiers have in BiGG, VMH, KEGG or MetaCyc, so a group may be only a fragment of its pathway.

1. N6-Acetyl-LL-2,6-diaminoheptanedioate amidohydrolase (rxn01972_c), EC 3.5.1.47
   H2O + N-acetyl-LL-2,6-diaminopimelate <=> Acetate + LL-2,6-Diaminopimelate  (cytosol)
   Genes: 1590_._379_._peg_._1943

2. LL-2,6-Diaminoheptanedioate 2-epimerase (rxn01974_c), EC 5.1.1.7
   LL-2,6-Diaminopimelate <=> meso-2,6-Diaminopimelate  (cytosol)
   Genes: 1590_._379_._peg_._2145

3. meso-2,6-diaminoheptanedioate carboxy-lyase (L-lysine-forming) (rxn00313_c), EC 4.1.1.20
   H+ + meso-2,6-Diaminopimelate <=> CO2 + L-Lysine  (cytosol)
   Genes: 1590_._379_._peg_._2936

4. UDP-N-acetylmuramoyl-L-alanyl-D-glutamate:(L)-meso-2,6-diaminoheptanedioate gamma-ligase (ADP-forming) (rxn02011_c), EC 6.3.2.13
   ATP + meso-2,6-Diaminopimelate + UDP-N-acetylmuramoyl-L-alanyl-D-glutamate => ADP + Phosphate + H+ + UDP-N-acetylmuramoyl-L-alanyl-D-gamma-glutamyl-meso-2-6-diaminopimelate  (cytosol)

5. UDP-N-acetylmuramoyl-L-alanyl-D-glutamyl-meso-2,6-diaminoheptanedioate:D-alanyl-D-alanine ligase(ADP-forming) (rxn03164_c), EC 6.3.2.10, 6.3.2.15
   ATP + Ala-Ala + UDP-N-acetylmuramoyl-L-alanyl-D-gamma-glutamyl-meso-2-6-diaminopimelate => ADP + Phosphate + H+ + UDP-N-acetylmuramoyl-L-alanyl-D-glutamyl-6-carboxy-L-lysyl-D-alanyl- D-alanine  (cytosol)

6. rxn03012 (rxn03012_c), EC 3.5.99.-
   L-2-Amino-6-oxopimelate => H2O + H+ + tetrahydrodipicolinate  (cytosol)

7. Acetyl-CoA:L-2,3,4,5-tetrahydrodipicolinate N2-acetyltransferase (rxn03030_c), EC 2.3.1.89
   H2O + Acetyl-CoA + tetrahydrodipicolinate <=> CoA + L-2-Acetamido-6-oxopimelate  (cytosol)
   Genes: 1590_._379_._peg_._1944